Alanine and Aspartate Metabolism in an organism or community that the file does not name
Subsystem of SRR9220794.asm1 (Gibbons-Lab/2021_microbiome_course_data), a genome-scale metabolic model of an organism or community that the file does not name. It holds 10 reactions and 20 genes.
The model file names no subsystems; reactions are grouped by the subsystem or pathway that their identifiers have in BiGG, VMH, KEGG or MetaCyc, so a group may be only a fragment of its pathway.

1. Alanine racemase (ALAR), EC 5.1.1.1
   L-Alanine <-> D-Alanine  (cytosol)
   Genes: k141_20_22 or k141_24_22 or k141_67_20

2. D-Amino acid dehydrogenase (DAAD), EC 1.4.99.1
   D-Alanine + FAD + H2O -> FADH2 + Ammonium + Pyruvate  (cytosol)
   Genes: k141_20_21

3. L-alanine transaminase (ALATA_L), EC 2.6.1.2
   2-Oxoglutarate + L-Alanine <-> L-Glutamate + Pyruvate  (cytosol)
   Genes: k141_132_103 or k141_152_4 or k141_206_27

4. Aspartate transaminase (ASPTA), EC 2.6.1.1
   2-Oxoglutarate + L-Aspartate <-> L-Glutamate + Oxaloacetate  (cytosol)
   Genes: k141_132_103 or k141_152_4 or k141_1_28 or k141_206_27 or k141_21_20 or k141_253_75 or k141_287_60 or k141_67_19

5. L-asparaginase (ASNNpp), EC 3.5.1.1, 3.5.1.38, 3.5.5.4
   L-Asparagine + H2O -> L-Aspartate + Ammonium  (periplasm)
   Genes: k141_24_13 or k141_61_75

6. L-asparaginase (ASNN), EC 3.5.1.1, 3.5.1.38, 3.5.5.4
   L-Asparagine + H2O -> L-Aspartate + Ammonium  (cytosol)
   Genes: k141_145_9 or k141_24_13 or k141_305_82 or k141_61_75

7. Asparagine synthase (glutamine-hydrolysing) (ASNS1), EC 6.3.5.4
   L-Aspartate + ATP + L-Glutamine + H2O -> AMP + L-Asparagine + L-Glutamate + H+ + Diphosphate  (cytosol)
   Genes: k141_145_9 or k141_274_28

8. Asparagine synthetase (ASNS2), EC 6.3.1.1, 6.3.5.4
   L-Aspartate + ATP + Ammonium -> AMP + L-Asparagine + H+ + Diphosphate  (cytosol)
   Genes: k141_23_3 or k141_24_13 or k141_274_28

9. L-aspartate oxidase (ASPO1), EC 1.4.3.16, 1.4.3.2
   L-Aspartate + H2O + O2 -> Hydrogen peroxide + Ammonium + Oxaloacetate  (cytosol)
   Genes: k141_296_55

10. L-aspartase (ASPT), EC 4.3.1.1
   L-Aspartate -> Fumarate + Ammonium  (cytosol)
   Genes: k141_41_62

Genes: k141_20_22, k141_24_22, k141_67_20, k141_132_103, k141_152_4, k141_206_27, k141_145_9, k141_24_13, k141_305_82, k141_61_75, k141_274_28, k141_23_3, k141_296_55, k141_41_62, k141_1_28, k141_21_20, k141_253_75, k141_287_60, k141_67_19, k141_20_21